Pathway: Starch and sucrose metabolism - Helicobacter pylori Lithuania75
KEGG pathway hph00500
Organism: Helicobacter pylori Lithuania75 (Prokaryotes > Bacteria > Campylobacterota > Helicobacter)
The steps and any description are KEGG's general ones. This genome's genes are matched to them by orthology.
Class: Metabolism > Carbohydrate metabolism

## Reactions
* D-Glucose 1-phosphate => UDP-glucose. UTP + D-Glucose 1-phosphate <=> Diphosphate + UDP-glucose (R00289, EC 2.7.7.9). Catalysed by UTP--glucose-1-phosphate uridylyltransferase: HPLT_03225.
* D-Glucose 1-phosphate <=> D-Glucose 6-phosphate (R08639, EC 5.4.2.2). Catalysed by phosphomannomutase / phosphoglucomutase: HPLT_06405.
* D-Glucose => D-Glucose 6-phosphate. ATP + D-Glucose <=> ADP + D-Glucose 6-phosphate (R00299, EC 2.7.1.2). Catalysed by glucokinase: glk (HPLT_05460).
* D-Glucose 6-phosphate <=> D-Fructose 6-phosphate (R00771, EC 5.3.1.9). Catalysed by glucose-6-phosphate isomerase: pgi (HPLT_05820).
